A KEGG organism pathway
Organism: Arthrobacter sp. PAMC 25486 (Prokaryotes > Bacteria > Actinomycetota > Arthrobacter)
Derived from the reference map by orthology, which does not show that the pathway is active here.

## Reaction sequence 1
1) D-Glyceraldehyde 3-phosphate + Pyruvate <=> 1-Deoxy-D-xylulose 5-phosphate. Pyruvate + D-Glyceraldehyde 3-phosphate <=> 1-Deoxy-D-xylulose 5-phosphate + CO2 (R05636, EC 2.2.1.7). Catalysed by 1-deoxy-D-xylulose-5-phosphate synthase: ART_0256.
2) 1-Deoxy-D-xylulose 5-phosphate => 2-C-Methyl-D-erythritol 4-phosphate. 2-C-Methyl-D-erythritol 4-phosphate + NADP+ <=> 1-Deoxy-D-xylulose 5-phosphate + NADPH + H+ (R05688, EC 1.1.1.267). Catalysed by 1-deoxy-D-xylulose-5-phosphate reductoisomerase: ART_4239.
3) 2-C-Methyl-D-erythritol 4-phosphate => 4-(Cytidine 5'-diphospho)-2-C-methyl-D-erythritol. 2-C-Methyl-D-erythritol 4-phosphate + CTP <=> 4-(Cytidine 5'-diphospho)-2-C-methyl-D-erythritol + Diphosphate (R05633, EC 2.7.7.60). Catalysed by 2-C-methyl-D-erythritol 4-phosphate cytidylyltransferase: ART_3320.
4) 4-(Cytidine 5'-diphospho)-2-C-methyl-D-erythritol => 2-Phospho-4-(cytidine 5'-diphospho)-2-C-methyl-D-erythritol. 4-(Cytidine 5'-diphospho)-2-C-methyl-D-erythritol + ATP <=> 2-Phospho-4-(cytidine 5'-diphospho)-2-C-methyl-D-erythritol + ADP (R05634, EC 2.7.1.148). Catalysed by 4-diphosphocytidyl-2-C-methyl-D-erythritol kinase: ART_3994.
5) 2-Phospho-4-(cytidine 5'-diphospho)-2-C-methyl-D-erythritol => 2-C-Methyl-D-erythritol 2,4-cyclodiphosphate. 2-Phospho-4-(cytidine 5'-diphospho)-2-C-methyl-D-erythritol <=> 2-C-Methyl-D-erythritol 2,4-cyclodiphosphate + CMP (R05637, EC 4.6.1.12). Catalysed by 2-C-methyl-D-erythritol 2,4-cyclodiphosphate synthase: ART_3321.
6) 2-C-Methyl-D-erythritol 2,4-cyclodiphosphate => 1-Hydroxy-2-methyl-2-butenyl 4-diphosphate. 2-C-Methyl-D-erythritol 2,4-cyclodiphosphate + 2 Reduced ferredoxin <=> 1-Hydroxy-2-methyl-2-butenyl 4-diphosphate + H2O + 2 Oxidized ferredoxin (R08689, EC 1.17.7.1). Catalysed by (E)-4-hydroxy-3-methylbut-2-enyl-diphosphate synthase: ART_4244. Alternatively: 1-Hydroxy-2-methyl-2-butenyl 4-diphosphate + H2O + Oxidized flavodoxin <=> 2-C-Methyl-D-erythritol 2,4-cyclodiphosphate + Reduced flavodoxin (R10859, EC 1.17.7.3). Catalysed by (E)-4-hydroxy-3-methylbut-2-enyl-diphosphate synthase: ART_4244.
7) 1-Hydroxy-2-methyl-2-butenyl 4-diphosphate => Isopentenyl diphosphate. 1-Hydroxy-2-methyl-2-butenyl 4-diphosphate + 2 Reduced ferredoxin + 2 H+ <=> Isopentenyl diphosphate + 2 Oxidized ferredoxin + H2O (R05884, EC 1.17.7.4). Catalysed by 4-hydroxy-3-methylbut-2-en-1-yl diphosphate reductase: ART_1940.
8) Isopentenyl diphosphate <=> Dimethylallyl diphosphate (R01123, EC 5.3.3.2). Catalysed by isopentenyl-diphosphate Delta-isomerase: ART_3809.

## Reaction sequence 2
1) Dimethylallyl diphosphate + Isopentenyl diphosphate => Geranyl diphosphate. Dimethylallyl diphosphate + Isopentenyl diphosphate <=> Diphosphate + Geranyl diphosphate (R01658, EC 2.5.1.1). Catalysed by geranylgeranyl diphosphate synthase, type I: ART_0102, ART_3628.
2) Geranyl diphosphate + Isopentenyl diphosphate => trans,trans-Farnesyl diphosphate. Geranyl diphosphate + Isopentenyl diphosphate <=> Diphosphate + trans,trans-Farnesyl diphosphate (R02003, EC 2.5.1.10). Catalysed by geranylgeranyl diphosphate synthase, type I: ART_0102, ART_3628.
3) trans,trans-Farnesyl diphosphate + Isopentenyl diphosphate => Geranylgeranyl diphosphate. trans,trans-Farnesyl diphosphate + Isopentenyl diphosphate <=> Diphosphate + Geranylgeranyl diphosphate (R02061, EC 2.5.1.29). Catalysed by geranylgeranyl diphosphate synthase, type I: ART_0102, ART_3628.

## Further reactions
* Acetyl-CoA <=> Acetoacetyl-CoA. 2 Acetyl-CoA <=> CoA + Acetoacetyl-CoA (R00238, EC 2.3.1.9). Catalysed by acetyl-CoA C-acetyltransferase: ART_0717, ART_3450, ART_0689, ART_2137, ART_1761.
* Geranyl diphosphate + Isopentenyl diphosphate => 2-cis,6-trans-Farnesyl diphosphate. Geranyl diphosphate + Isopentenyl diphosphate <=> 2-cis,6-trans-Farnesyl diphosphate + Diphosphate (R08528, EC 2.5.1.68). Catalysed by short-chain Z-isoprenyl diphosphate synthase: ART_3941.
* 1-Hydroxy-2-methyl-2-butenyl 4-diphosphate => Dimethylallyl diphosphate. Dimethylallyl diphosphate + 2 Oxidized ferredoxin + H2O <=> 1-Hydroxy-2-methyl-2-butenyl 4-diphosphate + 2 Reduced ferredoxin + 2 H+ (R08210, EC 1.17.7.4). Catalysed by 4-hydroxy-3-methylbut-2-en-1-yl diphosphate reductase: ART_1940.
* trans,trans-Farnesyl diphosphate => di-trans,poly-cis-Undecaprenyl diphosphate. trans,trans-Farnesyl diphosphate + 8 Isopentenyl diphosphate <=> di-trans,poly-cis-Undecaprenyl diphosphate + 8 Diphosphate (R06447, EC 2.5.1.31). Catalysed by undecaprenyl diphosphate synthase: ART_0890.

This pathway is Terpenoid backbone biosynthesis - Arthrobacter sp. PAMC 25486.
KEGG pathway arm00900
Class: Metabolism > Metabolism of terpenoids and polyketides

## Modules complete in this genome
* C10-C20 isoprenoid biosynthesis, bacteria (M00364)
* C10-C20 isoprenoid biosynthesis, archaea (M00365)
* C5 isoprenoid biosynthesis, non-mevalonate pathway (M00096)
